A KEGG organism pathway
Organism: Chlamydia trachomatis RC-J/971 (Prokaryotes > Bacteria > Chlamydiota > Chlamydia)
Projected from a reference pathway through KEGG orthologs, so not all of it need apply to this organism.

Reaction sequence 1 (genes listed for only part of it):
1) GTP => 2,5-Diamino-6-(5-phospho-D-ribosylamino)pyrimidin-4(3H)-one. GTP + 4 H2O <=> Formate + 2,5-Diamino-6-(5-phospho-D-ribosylamino)pyrimidin-4(3H)-one + 2 Orthophosphate (R00425, EC 3.5.4.25). Catalysed by 3,4-dihydroxy 2-butanone 4-phosphate synthase / GTP cyclohydrolase II: CTRC971_03875.
2) 2,5-Diamino-6-(5-phospho-D-ribosylamino)pyrimidin-4(3H)-one => 5-Amino-6-(5'-phosphoribosylamino)uracil. 2,5-Diamino-6-(5-phospho-D-ribosylamino)pyrimidin-4(3H)-one + H2O <=> 5-Amino-6-(5'-phosphoribosylamino)uracil + Ammonia (R03459, EC 3.5.4.26). Catalysed by diaminohydroxyphosphoribosylaminopyrimidine deaminase / 5-amino-6-(5-phosphoribosylamino)uracil reductase: CTRC971_03870.
3) 5-Amino-6-(5'-phosphoribosylamino)uracil => 5-Amino-6-(5'-phospho-D-ribitylamino)uracil. 5-Amino-6-(5'-phospho-D-ribitylamino)uracil + NADP+ <=> 5-Amino-6-(5'-phosphoribosylamino)uracil + NADPH + H+ (R03458, EC 1.1.1.193). Catalysed by diaminohydroxyphosphoribosylaminopyrimidine deaminase / 5-amino-6-(5-phosphoribosylamino)uracil reductase: CTRC971_03870.
4) 5-Amino-6-(5'-phospho-D-ribitylamino)uracil => 5-Amino-6-(1-D-ribitylamino)uracil. Reaction R07280. No gene is listed for this step.
5) New starting compound: D-Ribulose 5-phosphate => L-3,4-Dihydroxybutan-2-one 4-phosphate. D-Ribulose 5-phosphate <=> L-3,4-Dihydroxybutan-2-one 4-phosphate + Formate (R07281, EC 4.1.99.12). Catalysed by 3,4-dihydroxy 2-butanone 4-phosphate synthase / GTP cyclohydrolase II: CTRC971_03875.
6) 5-Amino-6-(1-D-ribitylamino)uracil + L-3,4-Dihydroxybutan-2-one 4-phosphate => 6,7-Dimethyl-8-(D-ribityl)lumazine. 5-Amino-6-(1-D-ribitylamino)uracil + L-3,4-Dihydroxybutan-2-one 4-phosphate <=> 6,7-Dimethyl-8-(D-ribityl)lumazine + 2 H2O + Orthophosphate (R04457, EC 2.5.1.78). Catalysed by 6,7-dimethyl-8-ribityllumazine synthase: ribH (CTRC971_03880).
7) 6,7-Dimethyl-8-(D-ribityl)lumazine => Riboflavin. 2 6,7-Dimethyl-8-(D-ribityl)lumazine <=> Riboflavin + 5-Amino-6-(1-D-ribitylamino)uracil (R00066, EC 2.5.1.9). Catalysed by riboflavin synthase: CTRC971_02105.
8) Riboflavin => FMN. ATP + Riboflavin <=> ADP + FMN (R00549, EC 2.7.1.26). Catalysed by riboflavin kinase / FMN adenylyltransferase: CTRC971_00490.
9) FMN => FAD. ATP + FMN <=> Diphosphate + FAD (R00161, EC 2.7.7.2). Catalysed by riboflavin kinase / FMN adenylyltransferase: CTRC971_00490.

Further reactions:
* Dimethylallyl phosphate + Reduced FMN => Prenylated FMNH2. Dimethylallyl phosphate + Reduced FMN <=> Prenylated FMNH2 + Orthophosphate (R11225, EC 2.5.1.129). Catalysed by flavin prenyltransferase: CTRC971_01130.

The pathway described above: Riboflavin metabolism - Chlamydia trachomatis RC-J/971
KEGG pathway cttj00740
Class: Metabolism > Metabolism of cofactors and vitamins
